# Phospholipid Biosynthesis CL(12:0/14:1(11Z)/16:0/20:1(11Z)) (PW757912)

Organism: Escherichia coli
Category: Metabolic

## Summary
Phospholipids are membrane components in E. coli. The major phospholipids of E. coli are phosphatidylethanolamine, phosphatidylglycerol and cardiolipin. All phospholipids contain sn-glycerol-3-phosphate esterified with fatty acids at the sn-1 and sn-2 positions. The reaction starts from a glycerone phosphate (dihydroxyacetone phosphate) produced in glycolysis. The glycerone phosphate is transformed to a sn-glycerol 3-phosphate (glycerol 3 phosphate) by NADPH driven glycerol-3-phosphate dehydrogenase. Sn-glycerol 3-phosphate is transformed to a 1-acyl-sn-glycerol 3-phosphate(1-oleyl-2-lyso-phosphatidate , 1-palmitoylglycerol 3-phosphate , 1-stearoyl-sn-glycerol 3-phosphate). This can be achieve by a sn-glycerol-3-phosphate 1-0-acyltransferase that interacts either with a long-chain acyl-CoA or with an acyl-[acp]. The 1-acyl-sn-glycerol 3-phosphate is transformed into a 1,2-diacyl-sn-glycerol 3-phosphate through a 1-acylglycerol-3-phosphate O-acyltransferase. This compound is then converted into a CPD-diacylglycerol through a CTP (phosphatidate cytididyltransferase. CPD-diacylglycerol can be transformed either to a L-1-phosphatidylserine or a L-1-phosphatidylglycerol-phosphate through a phosphatidylserine synthase or a phosphatidylglycerophosphate synthase respectively. The L-1-phosphatidylserine transforms into L-1-phosphatidylethanolamine through a phosphatidylserine decarboxylase, o the other hand L-1-phosphatidylglycerol-phosphate gets transformed into a L-1-phosphatidyl-glycerol through a phosphatidylglycerophosphatase. These 2 products combines produce a cardiolipin and a ethanolamine. The L-1 phosphatidyl-glycerol can also interact with cardiolipin synthase resulting in a glycerol and a cardiolipin.

## References
PMID 26443744